One subsystem of SRR9219885.asm1 (Gibbons-Lab/2021_microbiome_course_data), a genome-scale metabolic model of an organism or community that the file does not name: 208 reactions and 243 genes.
The model file names no subsystems; reactions are grouped by the subsystem or pathway that their identifiers have in BiGG, VMH, KEGG or MetaCyc, so a group may be only a fragment of its pathway.

- (S)-Propane-1,2-diol [extracellular space] ⇌ (S)-Propane-1,2-diol [cytosol]. S-Propane-1,2-diol facilitated transport, encoded by k141_2_29.
- H+ + L-Lactaldehyde + Nicotinamide adenine dinucleotide - reduced ⇌ (S)-Propane-1,2-diol + Nicotinamide adenine dinucleotide in the cytosol. Lacaldehyde reductase (S-propane-1,2-diol forming) (EC 1.1.1.77), encoded by k141_239_15 or k141_255_77.
- 3-Hydroxypropanal + H+ + Nicotinamide adenine dinucleotide phosphate - reduced ⇌ 1,3-Propanediol + Nicotinamide adenine dinucleotide phosphate in the cytosol. 1,3-propanediol dehydrogenase, encoded by k141_117_23.
- 2-Dehydro-D-gluconate + H+ + Nicotinamide adenine dinucleotide - reduced → D-Gluconate + Nicotinamide adenine dinucleotide in the cytosol. 2-dehydro-D-gluconate reductase (NADH), encoded by k141_219_22.
- D-Gluconate + Nicotinamide adenine dinucleotide ⇌ 5-Dehydro-D-gluconate + H+ + Nicotinamide adenine dinucleotide - reduced in the cytosol. 5-keto-D-gluconate 5-reductase, encoded by k141_255_31 or k141_61_120.
- 5-Dehydro-D-gluconate + H+ + Nicotinamide adenine dinucleotide phosphate - reduced → D-Gluconate + Nicotinamide adenine dinucleotide phosphate in the cytosol. 5-dehydro-D-gluconate reductase (EC 1.1.1.69), encoded by k141_255_31 or k141_61_120.
- ATP + D-Gluconate → 6-Phospho-D-gluconate + ADP + H+ in the cytosol. Gluconokinase (EC 2.7.1.12), encoded by k141_170_97 or k141_61_122.
- 6-Phospho-D-gluconate + H2O → D-Gluconate + Phosphate in the cytosol. Phosphogluconate phosphatase, encoded by k141_205_32 or k141_61_34.
- 5-Dehydro-D-gluconate + H+ + Nicotinamide adenine dinucleotide - reduced ⇌ L-Idonate + Nicotinamide adenine dinucleotide in the cytosol. L-idonate 5-dehydrogenase (EC 1.1.1.264, 1.1.1.366), no gene assigned.
- 2-Dehydro-D-gluconate + H+ + Nicotinamide adenine dinucleotide phosphate - reduced → D-Gluconate + Nicotinamide adenine dinucleotide phosphate in the cytosol. 2-dehydro-D-gluconate reductase (NADPH) (EC 1.1.1.215), encoded by k141_219_22.
- 2-Hydroxyhepta-2-4-dienedioate + H2O → 2,4-Dihydroxyhept-2-enedioate in the cytosol. 2hh24dd hydratase, encoded by k141_239_9.
- 2,4-Dihydroxyhept-2-enedioate → Pyruvate + Succinic semialdehyde in the cytosol. 2,4-dihydroxyhept-2-ene-1,7-dioic acid aldolase (EC 4.1.2.52), encoded by k141_118_60.
- 2-Dehydro-3-deoxy-D-galactonate 6-phosphate ⇌ Glyceraldehyde 3-phosphate + Pyruvate in the cytosol. 2-dehydro-3-deoxy-6-phosphogalactonate aldolase (EC 4.1.2.21, 4.1.2.55), encoded by k141_217_16.
- Glyceraldehyde 3-phosphate + H2O → D-Glyceraldehyde + Phosphate in the cytosol. Glyceraldehyde-3-phosphate phosphatase, encoded by k141_139_36.
- D-Glyceraldehyde + H+ + Nicotinamide adenine dinucleotide - reduced ⇌ Glycerol + Nicotinamide adenine dinucleotide in the cytosol. Alcohol dehydrogenase (glycerol) (EC 1.1.1.21, 1.1.1.72), encoded by k141_117_23 or k141_129_2 or k141_134_22 or k141_136_10 or k141_234_11 or k141_234_13 or k141_239_15 or k141_272_24.
- Glycerol + Nicotinamide adenine dinucleotide → Dihydroxyacetone + H+ + Nicotinamide adenine dinucleotide - reduced in the cytosol. Glycerol dehydrogenase (EC 1.1.1.6), encoded by k141_170_168 or k141_224_28 or k141_2_51.
- Dihydroxyacetone + Phosphoenolpyruvate → Dihydroxyacetone phosphate + Pyruvate in the cytosol. Dihydroxyacetone phosphotransferase (EC 2.7.1.121), encoded by (k141_76_16 and k141_76_17) or (k141_256_14 and k141_76_16 and k141_76_17) or (k141_256_13 and k141_256_14 and k141_76_16 and k141_76_17 and k141_76_18).
- Dihydroxyacetone phosphate + H2O → Dihydroxyacetone + Phosphate in the cytosol. Alkaline phosphatase (EC 3.1.3.1, 3.1.3.2), encoded by k141_239_35 or k141_61_34.
- L-Fuculose 1-phosphate ⇌ Dihydroxyacetone phosphate + L-Lactaldehyde in the cytosol. L-fuculose 1-phosphate aldolase (EC 4.1.2.17), encoded by k141_255_76 or k141_43_6 or k141_61_80.
- Glycerol 3-phosphate + Nicotinamide adenine dinucleotide phosphate ⇌ Dihydroxyacetone phosphate + H+ + Nicotinamide adenine dinucleotide phosphate - reduced in the cytosol. Glycerol-3-phosphate dehydrogenase (NADP) (EC 1.1.1.94), encoded by k141_287_55.
- L-Rhamnulose 1-phosphate ⇌ Dihydroxyacetone phosphate + L-Lactaldehyde in the cytosol. Rhamnulose-1-phosphate aldolase (EC 4.1.2.19), encoded by k141_2_3 or k141_2_5.
- D-Tagatose 1,6-biphosphate ⇌ Dihydroxyacetone phosphate + Glyceraldehyde 3-phosphate in the cytosol. Tagatose-bisphosphate aldolase (EC 4.1.2.40), encoded by k141_70_41 or (k141_134_13 and k141_227_2) or (k141_134_13 and k141_70_34) or (k141_227_2 and k141_227_3) or (k141_70_34 and k141_70_41).
- H2O + L-Lactaldehyde + Nicotinamide adenine dinucleotide → 2 H+ + L-Lactate + Nicotinamide adenine dinucleotide - reduced in the cytosol. Lactaldehyde dehydrogenase (EC 1.2.1.22), encoded by k141_120_12 or k141_162_9 or k141_234_13 or k141_258_51.
- H+ + L-Lactaldehyde + Nicotinamide adenine dinucleotide phosphate - reduced → (S)-Propane-1,2-diol + Nicotinamide adenine dinucleotide phosphate in the cytosol. Lacaldehyde reductase (S-propane-1,2-diol forming), encoded by k141_63_5.
- Methylisocitrate ⇌ Pyruvate + Succinate in the cytosol. Methylisocitrate lyase (EC 4.1.3.30), encoded by k141_28_13.
- 3-Methylbutanoic acid + Succinyl-CoA ⇌ Isovaleryl-CoA + Succinate in the cytosol. 3-oxoacid CoA-transferase (Succinyl-CoA: 3-methylbutanoate), encoded by k141_144_4.
- Flavin adenine dinucleotide oxidized + Isovaleryl-CoA ⇌ 3-Methylbut-2-enoyl-CoA + Flavin adenine dinucleotide reduced in the cytosol. 3-Methylbutanoyl-CoA:(acceptor) 2,3-oxidoreductase (EC 1.3.8.4, 1.3.8.7, 1.3.99.10), encoded by k141_286_72.
- Propanoyl-CoA + Succinate → Propionate (n-C3:0) + Succinyl-CoA in the cytosol. Propanoyl-CoA: succinate CoA-transferase (EC 2.8.3.1), encoded by k141_144_4.
- ATP + Coenzyme A + Propionate (n-C3:0) → ADP + Phosphate + Propanoyl-CoA in the cytosol. Acetate-CoA ligase (ADP-forming) (EC 6.2.1.13), encoded by k141_43_135.
- H2O + Oxaloacetate + Propanoyl-CoA → 2-Methylcitrate + Coenzyme A + H+ in the cytosol. 2-methylcitrate synthase (EC 2.3.3.5), encoded by k141_201_167.
- 2-Methylcitrate → Cis-2-Methylaconitate + H2O in the cytosol. 2-methylcitrate dehydratase (EC 4.2.1.79), no gene assigned.
- Cis-2-Methylaconitate + H2O ⇌ Methylisocitrate in the cytosol. 2-methylisocitrate dehydratase (EC 4.2.1.99), encoded by k141_201_110 or k141_244_19 or k141_258_22.
- Nicotinamide adenine dinucleotide phosphate + Propanoyl-CoA ⇌ H+ + Nicotinamide adenine dinucleotide phosphate - reduced + Propenoyl-CoA in the cytosol. Propanoyl-CoA:NADP+ 2-oxidoreductase (EC 1.3.1.-, 1.3.1.84), encoded by k141_134_22.
- Phosphate + Propanoyl-CoA → Coenzyme A + Propanoyl phosphate in the cytosol. Phosphate acetyltransferase (EC 2.3.1.222, 2.3.1.8), encoded by k141_118_110 or k141_120_4 or k141_128_4.
- ADP + Propanoyl phosphate ⇌ ATP + Propionate (n-C3:0) in the cytosol. Propionate kinase (EC 2.7.2.15), encoded by k141_118_109 or k141_120_9 or k141_139_203 or k141_70_20.
- Succinyl-CoA → (S)-Methylmalonyl-CoA in the cytosol. Methylmalonyl-CoA mutase, encoded by k141_144_7.
- H+ + (S)-Methylmalonyl-CoA → CO2 + Propanoyl-CoA in the cytosol. Methylmalonyl-CoA decarboxylase (EC 4.1.1.41, 4.1.1.9), encoded by k141_144_5.
- (R)-Methylmalonyl-CoA ⇌ (S)-Methylmalonyl-CoA in the cytosol. Methylmalonyl-CoA epimerase (EC 5.1.99.1), no gene assigned.
- Succinyl-CoA → (R)-Methylmalonyl-CoA in the cytosol. Methylmalonyl-CoA mutase (EC 5.4.99.2), encoded by k141_144_7.
- ATP + Glycerol → ADP + Glycerol 3-phosphate + H+ in the cytosol. Glycerol kinase (EC 2.7.1.30), encoded by k141_255_73 or k141_2_28 or k141_61_122.
- Glycerol 3-phosphate + H2O → Glycerol + Phosphate in the cytosol. Glycerol-3-phosphatase (EC 3.1.3.2, 3.1.3.21), encoded by k141_118_106 or k141_201_57 or k141_277_29.
- 3-hydroxycinnamic acid + H+ + Nicotinamide adenine dinucleotide - reduced + O2 → 2,3-dihydroxicinnamic acid + H2O + Nicotinamide adenine dinucleotide in the cytosol. 3-hydroxycinnamate hydroxylase (EC 1.14.13.127), encoded by k141_239_6.
- 2,3-dihydroxicinnamic acid + O2 → H+ + 2-hydroxy-6-ketononatrienedioate in the cytosol. 2,3-dihydroxycinnamate 1,2-dioxygenase (EC 1.13.11.16), encoded by k141_239_7.
- H2O + 2-hydroxy-6-ketononatrienedioate → Fumarate + H+ + 2-Oxopent-4-enoate in the cytosol. 2-hydroxy-6-ketononotrienedioate hydrolase (EC 3.7.1.14), encoded by k141_239_8.
- H2O + 2-Oxopent-4-enoate → 4-Hydroxy-2-oxopentanoate in the cytosol. 2-oxopent-4-enoate hydratase (EC 4.2.1.80), encoded by k141_239_9.
- 4-Hydroxy-2-oxopentanoate → Acetaldehyde + Pyruvate in the cytosol. 4-hydroxy-2-oxopentanoate aldolase (EC 4.1.2.n4, 4.1.3.39), encoded by k141_239_11.
- Acetaldehyde + H2O + Nicotinamide adenine dinucleotide → Acetate + 2 H+ + Nicotinamide adenine dinucleotide - reduced in the cytosol. Aldehyde dehydrogenase (acetaldehyde, NAD) (EC 1.2.1.3, 1.2.1.5), encoded by k141_120_12 or k141_139_55 or k141_234_13 or k141_256_43 or k141_258_51 or k141_61_4.
- Acetaldehyde + H2O + Nicotinamide adenine dinucleotide phosphate → Acetate + 2 H+ + Nicotinamide adenine dinucleotide phosphate - reduced in the cytosol. Aldehyde dehydrogenase (acetaldehyde, NADP) (EC 1.2.1.-, 1.2.1.4, 1.2.1.5), encoded by k141_117_17 or k141_117_23 or k141_120_12 or k141_234_13 or k141_245_15 or k141_258_51 or k141_63_5.
- 3-(3-hydroxy-phenyl)propionate + H+ + Nicotinamide adenine dinucleotide - reduced + O2 → 3-(2,3-Dihydroxyphenyl)propanoate + H2O + Nicotinamide adenine dinucleotide in the cytosol. 3-(3-hydroxy-phenyl)propionate hydroxylase (EC 1.14.13.127), encoded by k141_239_6.
- 3-(2,3-Dihydroxyphenyl)propanoate + O2 → H+ + 2-Hydroxy-6-oxonona-2,4-diene-1,9-dioate in the cytosol. 2,3-dihydroxypheylpropionate 1,2-dioxygenase (EC 1.13.11.16), encoded by k141_239_7.
- H2O + 2-Hydroxy-6-oxonona-2,4-diene-1,9-dioate → H+ + 2-Oxopent-4-enoate + Succinate in the cytosol. 2-hydroxy-6-ketonona-2,4-dienedioic acid hydrolase (EC 3.7.1.14), encoded by k141_239_8.
- 1,4-alpha-D-glucan → Maltohexaose in the cytosol. Alpha-amylase, encoded by k141_139_229.
- Maltose + Maltohexaose → D-Glucose + Maltoheptaose in the cytosol. Amylomaltase (maltohexaose) (EC 2.4.1.25), encoded by k141_170_74.
- D-Glucose ⇌ D-Fructose in the cytosol. Xylose isomerase (EC 5.3.1.5), encoded by k141_219_36.
- ATP + D-Fructose → ADP + D-Fructose 6-phosphate + H+ in the cytosol. Hexokinase (D-fructose:ATP) (EC 2.7.1.1, 2.7.1.4), encoded by k141_134_17 or k141_139_81 or k141_239_46 or k141_278_6.
- Allulose 6-phosphate ⇌ D-Fructose 6-phosphate in the cytosol. Allulose 6-phosphate epimerase (EC 5.1.3.-), encoded by k141_43_116.
- D-Fructose 6-phosphate + H2O → D-Fructose + Phosphate in the cytosol. D-fructose 6-phosphate phosphatase, encoded by k141_118_106 or k141_201_57 or k141_217_12 or k141_61_34 or k141_91_58.
- D-Mannitol 1-phosphate + Nicotinamide adenine dinucleotide ⇌ D-Fructose 6-phosphate + H+ + Nicotinamide adenine dinucleotide - reduced in the cytosol. Mannitol-1-phosphate 5-dehydrogenase (EC 1.1.1.17), encoded by k141_234_4.
- D-Mannose 6-phosphate ⇌ D-Fructose 6-phosphate in the cytosol. Mannose-6-phosphate isomerase (EC 5.3.1.8), encoded by k141_175_2 or k141_211_44.
- Nicotinamide adenine dinucleotide + D-Sorbitol 6-phosphate ⇌ D-Fructose 6-phosphate + H+ + Nicotinamide adenine dinucleotide - reduced in the cytosol. Sorbitol-6-phosphate dehydrogenase (EC 1.1.1.140), encoded by k141_61_44.
- H2O + Maltoheptaose → D-Glucose + Maltohexaose in the cytosol. Maltodextrin glucosidase (maltoheptaose) (EC 3.2.1.20), encoded by k141_201_61 or k141_221_12 or k141_241_13.
- H2O + Maltohexaose → D-Glucose + Maltopentaose in the cytosol. Maltodextrin glucosidase (maltohexaose) (EC 3.2.1.20), encoded by k141_201_61 or k141_221_12 or k141_241_13.
- Maltose + Maltopentaose → D-Glucose + Maltohexaose in the cytosol. Amylomaltase (maltopentaose) (EC 2.4.1.25), encoded by k141_170_74.
- Maltohexaose + Phosphate ⇌ D-Glucose 1-phosphate + Maltopentaose in the cytosol. Maltodextrin phosphorylase (maltohexaose) (EC 2.4.1.1), encoded by k141_170_75.
- Maltopentaose + Phosphate ⇌ D-Glucose 1-phosphate + Maltotetraose in the cytosol. Maltodextrin phosphorylase (maltopentaose) (EC 2.4.1.1), encoded by k141_170_75.
- Maltoheptaose + Phosphate ⇌ D-Glucose 1-phosphate + Maltohexaose in the cytosol. Maltodextrin phosphorylase (maltoheptaose) (EC 2.4.1.1), encoded by k141_170_75.
- D-Glucose 1-phosphate ⇌ D-Glucose 6-phosphate in the cytosol. Phosphoglucomutase (EC 5.4.2.2, 5.4.2.5, 5.4.2.8), encoded by k141_170_169 or k141_211_45 or k141_258_63 or k141_277_42 or k141_287_51 or k141_61_34 or k141_97_47.
- D-Glucose 6-phosphate + UDPglucose → H+ + Alpha,alpha'-Trehalose 6-phosphate + UDP in the cytosol. Alpha,alpha-trehalose-phosphate synthase (UDP-forming) (EC 2.4.1.15), encoded by k141_139_202.
- H2O + Alpha,alpha'-Trehalose 6-phosphate → D-Glucose 6-phosphate + D-Glucose in the cytosol. Trehalose-6-phosphate hydrolase (EC 3.2.1.122, 3.2.1.93), encoded by k141_221_12.
- H2O + Alpha,alpha'-Trehalose 6-phosphate → Phosphate + Trehalose in the cytosol. Trehalose-phosphatase (EC 3.1.3.12), encoded by k141_139_202 or k141_139_203 or k141_258_62 or k141_70_20.
- Trehalose ⇌ Maltose in the cytosol. Maltose trehalose isomerase (EC 5.4.99.16), encoded by k141_221_12 or k141_234_34.
- Maltose + Maltotriose → D-Glucose + Maltotetraose in the cytosol. Amylomaltase (maltotriose) (EC 2.4.1.25), encoded by k141_170_74.
- Maltose + Maltotetraose → D-Glucose + Maltopentaose in the cytosol. Amylomaltase (maltotetraose) (EC 2.4.1.25), encoded by k141_170_74.
- H2O + Maltopentaose → D-Glucose + Maltotetraose in the cytosol. Maltodextrin glucosidase (maltopentaose) (EC 3.2.1.20, 3.2.1.74), encoded by k141_201_61 or k141_221_12 or k141_241_13.
- H2O + Maltotetraose → D-Glucose + Maltotriose in the cytosol. Maltodextrin glucosidase (maltotetraose), encoded by k141_201_61 or k141_221_12 or k141_241_13.
- H2O + Maltotriose → D-Glucose + Maltose in the cytosol. Maltodextrin glucosidase (maltotriose) (EC 3.2.1.20), encoded by k141_201_61 or k141_221_12 or k141_241_13.
- H2O + Trehalose → 2 D-Glucose in the cytosol. Alpha,alpha-trehalase (EC 3.2.1.28), encoded by k141_153_3 or k141_76_19.
- Phosphate + Trehalose → D-Glucose 1-phosphate + D-Glucose in the cytosol. TREP, encoded by k141_258_62.
- Alpha-D-Galactose 1-phosphate + UDPglucose ⇌ D-Glucose 1-phosphate + UDPgalactose in the cytosol. UDPglucose--hexose-1-phosphate uridylyltransferase (EC 2.7.7.12), encoded by k141_201_124.
- UDPglucose ⇌ UDPgalactose in the cytosol. UDPglucose 4-epimerase (EC 5.1.3.2), encoded by k141_201_123 or k141_211_52 or k141_287_45.
- 1,4-alpha-D-glucan → Maltohexaose in the periplasm. Alpha-amylase (periplasm), encoded by k141_234_34.
- Arbutin 6-phosphate + H2O → D-Glucose 6-phosphate + Hydroquinone in the cytosol. Arbutin 6-phosphate glucohydrolase (EC 3.2.1.86), encoded by k141_110_24 or k141_139_43 or k141_144_24 or k141_61_55 or (k141_139_43 and k141_144_24).
- N-acetylmuramate 6-phosphate + H2O → N-Acetyl-D-glucosamine 6-phosphate + D-Lactate in the cytosol. N-acetylmuramate 6-phosphate hydrolase (EC 4.2.1.126), encoded by k141_256_25.
- N-Acetyl-D-glucosamine 6-phosphate + H2O → Acetate + D-Glucosamine 6-phosphate in the cytosol. N-acetylglucosamine-6-phosphate deacetylase (EC 3.5.1.25), encoded by k141_277_31 or k141_70_39.
- D-Glucosamine 6-phosphate + H2O → D-Fructose 6-phosphate + Ammonium in the cytosol. Glucosamine-6-phosphate deaminase (EC 3.5.99.6), encoded by k141_277_32 or k141_97_76.
- N-Acetyl-D-mannosamine 6-phosphate ⇌ N-Acetyl-D-glucosamine 6-phosphate in the cytosol. N-acetylmannosamine 6-phosphate epimerase (EC 5.1.3.9), encoded by k141_97_5.
- N-Acetylneuraminate → N-Acetyl-D-mannosamine + Pyruvate in the cytosol. N-Acetylneuraminate lyase (EC 4.1.3.3), encoded by k141_97_3.
- N-Acetyl-D-mannosamine + ATP → N-Acetyl-D-mannosamine 6-phosphate + ADP + H+ in the cytosol. N-acetyl-D-mannosamine kinase (EC 2.7.1.60), encoded by k141_97_6.
- Adenosine + H2O → Adenine + D-Ribose in the cytosol. Adenosine hydrolase (EC 3.2.2.1, 3.2.2.7, 3.2.2.8), encoded by k141_277_15 or k141_286_81.
- ATP + D-Ribose → ADP + H+ + Alpha-D-Ribose 5-phosphate in the cytosol. Ribokinase (EC 2.7.1.15), encoded by k141_226_26 or k141_68_6.
- Alpha-D-Ribose 1-phosphate ⇌ Alpha-D-Ribose 5-phosphate in the cytosol. Phosphopentomutase (EC 5.4.2.2, 5.4.2.7), encoded by k141_170_37 or k141_186_29 or k141_211_45 or k141_97_47.
- H2O + Alpha-D-Ribose 5-phosphate → Phosphate + D-Ribose in the cytosol. Ribose 5-phosphate phosphatase, encoded by k141_118_106 or k141_201_57 or k141_217_12 or k141_277_29 or k141_61_34.
- Butanol + Nicotinamide adenine dinucleotide ⇌ Butanal + H+ + Nicotinamide adenine dinucleotide - reduced in the cytosol. Alcohol dehydrogenase (butanol) (EC 1.1.1.-), encoded by k141_129_2 or k141_234_11.
- Butanal + H2O + Nicotinamide adenine dinucleotide → Butyrate (n-C4:0) + 2 H+ + Nicotinamide adenine dinucleotide - reduced in the cytosol. Aldehyde dehydrogenase (butanal, NAD), encoded by k141_258_51.
- Acetyl-CoA + Butyrate (n-C4:0) → Acetate + Butanoyl-CoA in the cytosol. Acetyl-CoA:butyrate-CoA transferase (EC 2.8.3.8), encoded by k141_118_31 and k141_118_32.
- H2O + Nicotinamide adenine dinucleotide + Phenylacetaldehyde ⇌ 2 H+ + Nicotinamide adenine dinucleotide - reduced + Phenylacetic acid in the cytosol. Aldehyde dehydrogenase (phenylacetaldehyde, NAD) (EC 1.2.1.39, 1.2.1.5), encoded by k141_120_12 or k141_162_33 or k141_234_13 or k141_258_51.
- H2O + Nicotinamide adenine dinucleotide phosphate + Propanal → 2 H+ + Nicotinamide adenine dinucleotide phosphate - reduced + Propionate (n-C3:0) in the cytosol. Aldehyde dehydrogenase (propanal, NADP), encoded by k141_117_23 or k141_234_13 or k141_63_5.
- D-Allose + ATP → ADP + D-Allose 6-phosphate + H+ in the cytosol. Allose kinase (EC 2.7.1.55), encoded by k141_43_117.
- D-Allose 6-phosphate ⇌ Allulose 6-phosphate in the cytosol. Allose 6-phosphate isomerase (EC 5.3.1.6), encoded by k141_43_110.
- Allantoate + 2 H2O + 2 H+ → CO2 + 2 Ammonium + (-)-Ureidoglycolate in the cytosol. Allantoate amidohydrolase (EC 3.5.3.9), encoded by k141_143_17 or k141_143_18.
- D-Altronate → 2-Dehydro-3-deoxy-D-gluconate + H2O in the cytosol. Altronate hydrolase (EC 4.2.1.7), encoded by k141_225_7.
- 2-Dehydro-3-deoxy-D-gluconate + ATP → 2-Dehydro-3-deoxy-D-gluconate 6-phosphate + ADP + H+ in the cytosol. 2-dehydro-3-deoxygluconokinase (EC 2.7.1.178, 2.7.1.45), encoded by k141_237_3 or k141_278_6 or k141_68_6.
- D Arabinose ⇌ D-Ribulose in the cytosol. L-fucose isomerase (EC 5.3.1.3), encoded by k141_255_74.
- L-Arabinose ⇌ L-Ribulose in the cytosol. L-arabinose isomerase (EC 5.3.1.4, 5.3.1.5), encoded by k141_286_49.
- ATP + L-Ribulose → ADP + H+ + L-Ribulose 5-phosphate in the cytosol. L-ribulokinase (L-ribulose) (EC 2.7.1.16), encoded by k141_255_73 or k141_286_48.
- L-Ribulose 5-phosphate ⇌ D-Xylulose 5-phosphate in the cytosol. L-ribulose-phosphate 4-epimerase (EC 5.1.3.4), encoded by k141_170_43 or k141_234_22 or k141_286_50 or k141_43_6.
- L-ascorbate-6-phosphate + H2O → 3-keto-L-gulonate-6-phosphate + H+ in the cytosol. L-ascorbate 6-phosphate lactonase (EC 3.1.1.-), encoded by k141_43_12.
- 3-keto-L-gulonate-6-phosphate + H+ → CO2 + L-Xylulose 5-phosphate in the cytosol. 3-keto-L-gulonate 6-phosphate decarboxylase (EC 4.1.1.85), encoded by k141_234_24 or k141_43_8.
- L-Xylulose 5-phosphate → L-Ribulose 5-phosphate in the cytosol. L-xylulose 5-phosphate 3-epimerase (EC 5.-.-.-, 5.1.3.22), encoded by k141_234_23 or k141_43_7.
- 6-Phospho-beta-D-glucosyl-(1,4)-D-glucose + H2O → D-Glucose 6-phosphate + D-Glucose in the cytosol. 6-phospho-beta-glucosidase, encoded by k141_110_24 or k141_139_43 or k141_144_24 or k141_61_55.
- Cyclic diguanosine monophosphate + H2O → 5-Phosphoguanylyl(3->5)guanosine + H+ in the cytosol. 3,5-cyclic-nucleotide phosphodiesterase, encoded by k141_118_30 or k141_128_46 or k141_136_21 or k141_139_139 or k141_203_13 or k141_211_11 or k141_258_32 or k141_278_5 or k141_278_9.
- Trans-Cinnamate + H+ + Nicotinamide adenine dinucleotide - reduced + O2 → Cis-3-(3-carboxyethenyl)-3,5-cyclohexadiene-1,2-diol + Nicotinamide adenine dinucleotide in the cytosol. Cinnamate dioxygenase (EC 1.14.12.19), encoded by k141_272_17 and k141_272_18 and k141_272_19 and k141_272_21.
- Cis-3-(3-carboxyethenyl)-3,5-cyclohexadiene-1,2-diol + Nicotinamide adenine dinucleotide → 2,3-dihydroxicinnamic acid + H+ + Nicotinamide adenine dinucleotide - reduced in the cytosol. 2,3-dihydroxycinnamate dehydrogenase (EC 1.3.1.87), encoded by k141_272_20.
- Cytidine + H2O → Cytosine + D-Ribose in the cytosol. Cytidine hydrolase (EC 3.2.2.3, 3.2.2.8), encoded by k141_213_30 or k141_277_15 or k141_286_81.
- 2,3-diaminopropionate + H2O + H+ → 2 Ammonium + Pyruvate in the cytosol. 2,3-diaminopropionate amonnia lyase (EC 4.3.1.15), no gene assigned.
- Diacetylchitobiose-6-phosphate + H2O → N-Acetyl-D-glucosamine 6-phosphate + N-Acetyl-D-glucosamine in the cytosol. Diacetylchitobiose-6-phosphate hydrolase, encoded by k141_139_43.
- 2,5-diketo-D-gluconate + H+ + Nicotinamide adenine dinucleotide phosphate - reduced → 2-Dehydro-L-gulonate + Nicotinamide adenine dinucleotide phosphate in the cytosol. 2,5-diketo-D-gluconate reductase, encoded by k141_117_24 or k141_235_91.
- 2-Dehydro-L-gulonate + H+ + Nicotinamide adenine dinucleotide - reduced → D-Gluconate + Nicotinamide adenine dinucleotide in the cytosol. 2-Dehydro-L-gulonate reductase to gluconate (NADH), encoded by k141_219_22.
- 2-Dehydro-L-gulonate + H+ + Nicotinamide adenine dinucleotide phosphate - reduced → D-Gluconate + Nicotinamide adenine dinucleotide phosphate in the cytosol. 2-Dehydro-L-gulonate reductase to gluconate (NADPH), encoded by k141_219_22.
- 2-Dehydro-L-gulonate + H+ + Nicotinamide adenine dinucleotide - reduced → L-Idonate + Nicotinamide adenine dinucleotide in the cytosol. 2-dehydro-L-gulonate reductase (NADH), encoded by k141_219_22.
- 2-Dehydro-L-gulonate + H+ + Nicotinamide adenine dinucleotide phosphate - reduced → L-Idonate + Nicotinamide adenine dinucleotide phosphate in the cytosol. 2-dehydro-L-gulonate reductase (NADPH), encoded by k141_219_22.
- 2,5-diketo-D-gluconate + H+ + Nicotinamide adenine dinucleotide - reduced → 5-Dehydro-D-gluconate + Nicotinamide adenine dinucleotide in the cytosol. 2,5-diketo-D-gluconate reductase (NADH), encoded by k141_219_22.
- 2,5-diketo-D-gluconate + H+ + Nicotinamide adenine dinucleotide phosphate - reduced → 5-Dehydro-D-gluconate + Nicotinamide adenine dinucleotide phosphate in the cytosol. 2,5-diketo-D-gluconate reductase (NADPH) (EC 1.1.1.215), encoded by k141_219_22.
- ATP + Deoxyribose → 2-Deoxy-D-ribose 5-phosphate + ADP + H+ in the cytosol. Deoxyribokinase (EC 2.7.1.15), encoded by k141_226_26 or k141_68_6.
- 2-Deoxy-D-ribose 5-phosphate → Acetaldehyde + Glyceraldehyde 3-phosphate in the cytosol. Deoxyribose-phosphate aldolase (EC 4.1.2.4), encoded by k141_186_31.
- 2-Deoxy-D-ribose 1-phosphate ⇌ 2-Deoxy-D-ribose 5-phosphate in the cytosol. Phosphopentomutase 2 (deoxyribose) (EC 5.4.2.7), encoded by k141_186_29.
- D-tartrate → H2O + Oxaloacetate in the cytosol. D(-)-tartrate dehydratase (EC 4.2.1.81), encoded by k141_175_1 or k141_43_79 or k141_61_112.
- D-Fructose 1-phosphate + H2O → D-Fructose + Phosphate in the cytosol. D-fructose 1-phosphate phosphatase, encoded by k141_118_106 or k141_201_57 or k141_217_12 or k141_61_34.
- L-Fucose ⇌ L-fuculose in the cytosol. L-fucose isomerase (EC 5.3.1.3), encoded by k141_255_74.
- ATP + L-fuculose → ADP + L-Fuculose 1-phosphate + H+ in the cytosol. L-fuculokinase (EC 2.7.1.51), encoded by k141_255_73.
- H2O + Sucrose 6-phosphate → D-Fructose + D-Glucose 6-phosphate in the cytosol. Beta-fructofuranosidase (EC 3.2.1.26), no gene assigned.
- ATP + D-Fructose 1-phosphate → ADP + D-Fructose 1,6-bisphosphate + H+ in the cytosol. Fructose-1-phosphate kinase (EC 2.7.1.56), encoded by k141_203_22.
- Glycerol 2-phosphate + H2O → Glycerol + Phosphate in the cytosol. Glycerol-2-phosphate phosphatase (EC 3.1.3.19), encoded by k141_272_12.
- Glycerol 2-phosphate + H2O → Glycerol + Phosphate in the periplasm. Glycerol 2-phosphate phosphatase (periplasmic) (EC 3.1.3.19), encoded by k141_239_35 or k141_78_17.
- D-Galactarate → 5-Dehydro-4-deoxy-D-glucarate + H2O in the cytosol. Galactarate dehydratase (EC 4.2.1.42), encoded by k141_2_66 or k141_70_30.
- 5-Dehydro-4-deoxy-D-glucarate → 2-Hydroxy-3-oxopropanoate + Pyruvate in the cytosol. 5-dehydro-4-deoxyglucarate aldolase (EC 4.1.2.20), encoded by k141_70_28.
- Hydroxypyruvate ⇌ 2-Hydroxy-3-oxopropanoate in the cytosol. Hydroxypyruvate isomerase (EC 5.3.1.22), encoded by k141_245_6 or k141_61_81.
- 2-Hydroxy-3-oxopropanoate + H+ + Nicotinamide adenine dinucleotide - reduced ⇌ (R)-Glycerate + Nicotinamide adenine dinucleotide in the cytosol. Tartronate semialdehyde reductase (EC 1.1.1.60), encoded by k141_245_5 or k141_70_27.
- L-Galactonate + Nicotinamide adenine dinucleotide → H+ + Nicotinamide adenine dinucleotide - reduced + D-Tagaturonate in the cytosol. L-galactonate oxidoreductase (EC 1.1.1.), encoded by k141_186_54.
- D-Galacturonate ⇌ D-Tagaturonate in the cytosol. Glucuronate isomerase (D-galacturonate) (EC 5.3.1.12), encoded by k141_225_6.
- D-Altronate + Nicotinamide adenine dinucleotide ⇌ H+ + Nicotinamide adenine dinucleotide - reduced + D-Tagaturonate in the cytosol. Tagaturonate reductase (EC 1.1.1.58), encoded by k141_110_12.
- D-Galactonate → 2-Dehydro-3-deoxy-D-galactonate + H2O in the cytosol. Galactonate dehydratase (EC 4.2.1.140, 4.2.1.6), encoded by k141_217_17.
- 2-Dehydro-3-deoxy-D-galactonate + ATP → 2-Dehydro-3-deoxy-D-galactonate 6-phosphate + ADP + H+ in the cytosol. 2-dehydro-3-deoxygalactonokinase (EC 2.7.1.178, 2.7.1.58), encoded by k141_217_15.
- Beta D-Galactose → D-Galactose in the periplasm. Aldose-1-epimerase (EC 5.1.3.3), encoded by k141_201_126.
- H2O + Melibiose → D-Galactose + D-Glucose in the cytosol. A-galactosidase (melibiose) (EC 3.2.1.22), encoded by k141_201_61 or k141_241_13 or k141_43_81.
- ATP + D-Galactose ⇌ ADP + Alpha-D-Galactose 1-phosphate + H+ in the cytosol. Galactokinase (EC 2.7.1.6), encoded by k141_201_125 or k141_211_48.
- D-Glucarate → 5-Dehydro-4-deoxy-D-glucarate + H2O in the cytosol. Glucarate dehydratase (EC 4.2.1.40), encoded by k141_255_88 or k141_255_89.
- Galactitol 1-phosphate + Nicotinamide adenine dinucleotide ⇌ H+ + Nicotinamide adenine dinucleotide - reduced + D-Tagatose 6-phosphate in the cytosol. Galactitol-1-phosphate dehydrogenase (EC 1.1.1.251), encoded by k141_167_32 or k141_211_3 or k141_287_47 or k141_78_22.
- ATP + D-Tagatose 6-phosphate → ADP + H+ + D-Tagatose 1,6-biphosphate in the cytosol. Phosphofructokinase (EC 2.7.1.11, 2.7.1.144, 2.7.1.56), encoded by k141_139_32 or k141_227_2 or k141_2_18.
- Glycolate + Ubiquinone-8 → Glyoxylate + Ubiquinol-8 in the cytosol. Glycolate oxidase, encoded by k141_58_46 or (k141_58_44 and k141_58_45 and k141_58_46).
- Glycolate + Menaquinone 8 → Glyoxylate + Menaquinol 8 in the cytosol. Glycolate oxidase, encoded by k141_58_46 or (k141_58_44 and k141_58_45 and k141_58_46).
- 2-Demethylmenaquinone 8 + Glycolate → 2-Demethylmenaquinol 8 + Glyoxylate in the cytosol. Glycolate oxidase, encoded by k141_58_46 or (k141_58_44 and k141_58_45 and k141_58_46).
- 3-Phosphohydroxypyruvate + H2O → Hydroxypyruvate + Phosphate in the cytosol. 3-phosphohydroxypyruvate phosphatase, encoded by k141_139_121.
- H+ + Hydroxypyruvate + Nicotinamide adenine dinucleotide - reduced → (R)-Glycerate + Nicotinamide adenine dinucleotide in the cytosol. Hydroxypyruvate reductase (NADH) (EC 1.1.1.26, 1.1.1.29, 1.1.1.81), encoded by k141_144_14 or k141_219_22 or k141_222_4 or k141_254_112 or k141_255_62.
- H+ + Hydroxypyruvate + Nicotinamide adenine dinucleotide phosphate - reduced → (R)-Glycerate + Nicotinamide adenine dinucleotide phosphate in the cytosol. Hydroxypyruvate reductase (NADPH) (EC 1.1.1.79, 1.1.1.81), encoded by k141_144_14 or k141_219_22 or k141_254_112.
- Myo-Inositol + O2 ⇌ D-Glucuronate + H2O + H+ in the cytosol. Myo-Inositol:oxygen oxidoreductase (EC 1.13.99.1), encoded by k141_170_154.
- D-Glucuronate ⇌ D-Fructuronate in the cytosol. Glucuronate isomerase (D-glucuronate) (EC 5.3.1.12), encoded by k141_225_6.
- D-Mannonate + Nicotinamide adenine dinucleotide ⇌ D-Fructuronate + H+ + Nicotinamide adenine dinucleotide - reduced in the cytosol. Mannonate oxidoreductase (EC 1.1.1.57), encoded by k141_110_39 or k141_12_13.
- H2O + Lactose → D-Galactose + D-Glucose in the cytosol. B-galactosidase (EC 3.2.1.108, 3.2.1.23), encoded by k141_239_3 or k141_57_17 or k141_73_3.
- H2O + Lactose → D-Galactose + D-Glucose in the periplasm. B-galactosidase (EC 3.2.1.108, 3.2.1.23), encoded by k141_57_17.
- L-Lyxose → L-Xylulose in the cytosol. Lyxose isomerase (EC 5.3.1.-), encoded by k141_2_4.
- ATP + L-Xylulose → ADP + H+ + L-Xylulose 5-phosphate in the cytosol. L-xylulokinase (EC 2.7.1.53), encoded by k141_234_25 or k141_286_48.
- D-Malate + Nicotinamide adenine dinucleotide → CO2 + Nicotinamide adenine dinucleotide - reduced + Pyruvate in the cytosol. Malate decarboxylating oxidoreductase (decarboxylating) (EC 1.1.1.83), encoded by k141_139_108.
- H2O + 2(alpha-D-Mannosyl-6-phosphate)-D-glycerate → (R)-Glycerate + D-Mannose 6-phosphate in the cytosol. 2-O-alpha-mannosyl-6-phosphate-D-glycerate hydrolase (EC 3.2.1.170), no gene assigned.
- H2O + D-Mannose 6-phosphate → D-Mannose + Phosphate in the cytosol. Mannose 6-phosphate phosphatase, encoded by k141_139_36 or k141_201_57 or k141_217_12 or k141_91_58.
- ATP + D-Mannose → ADP + H+ + D-Mannose 6-phosphate in the cytosol. Hexokinase (D-mannose:ATP) (EC 2.7.1.1, 2.7.1.7), encoded by k141_239_46 or k141_254_26.
- D-Mannose 1-phosphate ⇌ D-Mannose 6-phosphate in the cytosol. Phosphomannomutase (EC 5.4.2.8), encoded by k141_211_45 or k141_97_47.
- H2O + 1-O-methyl-Beta-D-glucuronate → D-Glucuronate + Methanol in the cytosol. 1-O-Methyl-Beta-D-glucuronidase, encoded by k141_270_81.
- Methanol + Nicotinamide adenine dinucleotide ⇌ Formaldehyde + H+ + Nicotinamide adenine dinucleotide - reduced in the cytosol. Alcohol dehydrogenase (methanol) (EC 1.1.1.244), encoded by k141_139_41 or k141_234_11 or k141_239_15.
- D-Mannonate → 2-Dehydro-3-deoxy-D-gluconate + H2O in the cytosol. D-mannonate hydrolyase (EC 4.2.1.8), encoded by k141_12_12.
- 2-Oxobutanoate + Coenzyme A → Formate + Propanoyl-CoA in the cytosol. 2-Oxobutanoate formate lyase (EC 2.3.1.54), encoded by k141_120_15 or k141_272_60 or k141_44_6 or (k141_120_15 and k141_120_16) or (k141_120_16 and k141_2_56) or (k141_44_6 and k141_44_7) or (k141_44_7 and k141_70_19) or (k141_272_60 and k141_44_6 and k141_44_7).
- Formyl-CoA(4-) + Oxalate ⇌ Formate + Oxalyl-CoA in the cytosol. Formyl-CoA Transferase (EC 2.8.3.16), encoded by k141_154_2.
- H+ + Oxalyl-CoA → CO2 + Formyl-CoA(4-) in the cytosol. Oxalyl-CoA decarboxylase (EC 4.1.1.8), encoded by k141_154_3.
- H+ + Nicotinamide adenine dinucleotide phosphate - reduced + O2 + Phenylacetyl-CoA → H2O + Nicotinamide adenine dinucleotide phosphate + Ring 1,2-epoxyphenylacetyl-CoA in the cytosol. Ring 1,2-phenylacetyl-CoA epoxidase (NADPH), encoded by k141_201_4.
- Ring 1,2-epoxyphenylacetyl-CoA ⇌ 2-oxepin-2(3H)-ylideneacetyl-CoA in the cytosol. Ring 1,2-epoxyphenylacetyl-CoA isomerase (oxepin-CoA forming), encoded by k141_118_78.
- 2-oxepin-2(3H)-ylideneacetyl-CoA + 2 H2O + Nicotinamide adenine dinucleotide phosphate → 3-oxo-5,6-dehydrosuberyl-CoA + 2 H+ + Nicotinamide adenine dinucleotide phosphate - reduced in the cytosol. Oxepin-CoA hydrolase/ 3-oxo-5,6-dehydrosuberyl-CoA semialdehyde dehydrogenase (NADP+), no gene assigned.
- 3-oxo-5,6-dehydrosuberyl-CoA + Coenzyme A → 2,3-dehydroadipyl-CoA + Acetyl-CoA in the cytosol. 3-oxo-5,6-dehydrosuberyl-CoA thiolase (EC 2.3.1.223), encoded by k141_91_90 or (k141_118_78 and k141_91_90).
- 2,3-dehydroadipyl-CoA + H2O ⇌ (3S)-3-Hydroxyadipyl-CoA in the cytosol. 2,3-dehydroadipyl-CoA hydratase (EC 4.2.1.17), encoded by k141_118_157 or k141_286_75 or k141_91_91.
- Acetoacetate + Acetyl-CoA → Acetoacetyl-CoA + Acetate in the cytosol. Acetyl-CoA:acetoacetyl-CoA transferase (EC 2.8.3.8, 2.8.3.9), encoded by k141_270_2 or (k141_118_31 and k141_118_32).
- Acetyl-CoA + Hexanoate (n-C6:0) → Acetate + Hexanoyl-CoA (n-C6:0CoA) in the cytosol. Acetyl-CoA:hexanoate-CoA transferase (EC 2.8.3.8), encoded by k141_118_31 and k141_118_32.
- 6 H2O + Myo-Inositol hexakisphosphate → Myo-Inositol + 6 Phosphate in the periplasm. Phytase (periplasm), encoded by k141_254_146.
- H+ + D-Lactaldehyde + Nicotinamide adenine dinucleotide phosphate - reduced → (R)-Propane-1,2-diol + Nicotinamide adenine dinucleotide phosphate in the cytosol. Propane-1,2-diol:NADP+ 1-oxidoreductase (EC 1.1.1), encoded by k141_117_24 or k141_63_5.
- H+ + Nicotinamide adenine dinucleotide - reduced + O2 + Phenylpropanoate → Cis-3-(3-carboxyethyl)-3,5-cyclohexadiene-1,2-diol + Nicotinamide adenine dinucleotide in the cytosol. Phenylpropanoate Dioxygenase (EC 1.14.12.19), encoded by k141_272_17 and k141_272_18 and k141_272_19 and k141_272_21.
- Cis-3-(3-carboxyethyl)-3,5-cyclohexadiene-1,2-diol + Nicotinamide adenine dinucleotide → 3-(2,3-Dihydroxyphenyl)propanoate + H+ + Nicotinamide adenine dinucleotide - reduced in the cytosol. 2,3-dihydroxyphenylpropionate dehydrogenase (EC 1.3.1.87), encoded by k141_272_20.
- H2O + Alpha-D-Ribose 5-phosphate → Phosphate + D-Ribose in the periplasm. Ribose 5-phosphate phosphatase, encoded by k141_239_35 or k141_78_17.
- L-Rhamnose ⇌ L-Rhamnulose in the cytosol. L-rhamnose isomerase (EC 5.3.1.14), encoded by k141_2_4.
- ATP + L-Rhamnulose → ADP + H+ + L-Rhamnulose 1-phosphate in the cytosol. Rhamnulokinase (EC 2.7.1.5), encoded by k141_2_5.
- H2O + D-Ribulose 5-phosphate → Phosphate + D-Ribulose in the cytosol. Ribulose-5-Phosphate Phosphatase, encoded by k141_118_106.
- H2O + Sucrose → D-Fructose + D-Glucose in the cytosol. Sucrose hydrolyzing enzyme (EC 2.4.1.10, 2.4.1.4, 2.4.1.9, 3.2.1.10, 3.2.1.20, 3.2.1.26, 3.2.1.48), encoded by k141_221_12.
- ATP + D-Tagatose-1-phosphate → ADP + 3 H+ + D-Tagatose 1,6-biphosphate in the cytosol. D Tagatose 1 phosphate kinase, encoded by k141_139_32.
- L-tartrate → H2O + Oxaloacetate in the cytosol. L(+)-tartrate dehydratase (EC 4.2.1.32), encoded by k141_73_17 and k141_73_18.
- 2-Oxoglutarate + O2 + Taurine → Aminoacetaldehyde + CO2 + H+ + Sulfite + Succinate in the cytosol. Taurine dioxygenase (EC 1.14.11.17), encoded by k141_239_23.
- H2O + Trehalose → 2 D-Glucose in the periplasm. Alpha,alpha-trehalase (periplasm) (EC 3.2.1.28), encoded by k141_76_19.
- H2O + UDP-N-acetyl-D-galactosamine → N-Acetyl-D-galactosamine 1-phosphate + 2 H+ + UMP in the periplasm. UDP-N-acetyl-D-galactosamine pyrophosphohydrolase (periplasm) (EC 3.6.1.45), encoded by k141_216_3.
- N-Acetyl-D-galactosamine 1-phosphate + H2O → N-Acetyl-D-galactosamine + Phosphate in the periplasm. N-acetyl-D-galactosamine 1-phosphatase (periplasm) (EC 3.1.3.10), no gene assigned.
- H2O + UDP-N-acetyl-D-glucosamine → N-Acetyl-D-glucosamine 1-phosphate + 2 H+ + UMP in the periplasm. UDP-N-acetyl-D-glucosamine pyrophosphohydrolase (periplasm) (EC 3.6.1.45), encoded by k141_216_3.
- H2O + UDPgalactose → Alpha-D-Galactose 1-phosphate + 2 H+ + UMP in the periplasm. UDPgalactose pyrophosphohydrolase (EC 3.6.1.45), encoded by k141_216_3.
- Alpha-D-Galactose 1-phosphate + H2O → D-Galactose + Phosphate in the periplasm. D-galactose 1-phosphatase (EC 3.1.3.94), encoded by k141_254_133.
- H2O + UDPglucose → D-Glucose 1-phosphate + 2 H+ + UMP in the periplasm. UDPglucose pyrophosphohydrolase (EC 3.6.1.45, 3.6.1.8, 3.6.1.9), encoded by k141_216_3.
- H2O + UDP-D-glucuronate → D-Glucuronate 1-phosphate + 2 H+ + UMP in the periplasm. UDP-D-glucuronate pyrophosphohydrolase (periplasm), encoded by k141_216_3.
- H2O + Uridine → D-Ribose + Uracil in the cytosol. Uridine hydrolase (EC 3.2.2.3), encoded by k141_213_30 or k141_277_15 or k141_286_81.
- Flavin adenine dinucleotide oxidized + Pentanoyl-CoA ⇌ Flavin adenine dinucleotide reduced + Pent-2-enoyl-CoA in the cytosol. Acyl-CoA dehydrogenase (pentanoyl-CoA), encoded by k141_235_80 or k141_286_72.
- D-Xylose ⇌ D-Xylulose in the cytosol. Xylose isomerase (EC 5.3.1.5), encoded by k141_219_36.
- ATP + D-Xylulose → ADP + H+ + D-Xylulose 5-phosphate in the cytosol. Xylulokinase (EC 2.7.1.17), encoded by k141_219_35 or k141_286_48.
- Gamma-glutamyl-gamma-butyraldehyde + H2O + Nicotinamide adenine dinucleotide phosphate ⇌ Gamma-glutamyl-gamma aminobutyric acid + 2 H+ + Nicotinamide adenine dinucleotide phosphate - reduced in the cytosol. Gamma-glutamyl-gamma aminobutyric acid dehydrogenase (EC 1.2.1.-), encoded by k141_258_51.
- Gamma-glutamyl-gamma aminobutyric acid + H2O → 4-Aminobutanoate + L-Glutamate in the cytosol. Gamma-glutamyl-gamma-aminobutyric acid hydrolase (EC 3.5.1.94), encoded by k141_258_49.
- ATP + L-Glutamate + Putrescine → ADP + Gamma-glutamyl-putrescine + H+ + Phosphate in the cytosol. Gamma glutamyl putrescine synthase (EC 6.3.1.11), encoded by k141_258_48.
- Gamma-glutamyl-putrescine + H2O + O2 → Gamma-glutamyl-gamma-butyraldehyde + Hydrogen peroxide + Ammonium in the cytosol. Gamma glutamyl putrescine oxidase, encoded by k141_258_52.

Subsystem: Alternate Carbon Metabolism